One subsystem of AGORA2 Escherichia coli O104 H4 str 11 3677, a genome-scale metabolic model of Escherichia coli O104 H4 str 11 3677, version 2.01: 4 reactions and 6 genes.

- Adenine + 5-Phospho-alpha-D-ribose 1-diphosphate -> AMP + Diphosphate in the cytosol. Adenine Phosphoribosyltransferase (EC 2.4.2.7, 2.4.2.8), encoded by WP_000127356.1 or EUFG_RS21390.
- Guanine + 5-Phospho-alpha-D-ribose 1-diphosphate -> GMP + Diphosphate in the cytosol. Guanine Phosphoribosyltransferase (EC 2.4.2.22, 2.4.2.7, 2.4.2.8), encoded by EUFG_RS23130 or EUFG_RS22470.
- Hypoxanthine + 5-Phospho-alpha-D-ribose 1-diphosphate -> IMP + Diphosphate in the cytosol. Hypoxanthine Phosphoribosyltransferase (Hypoxanthine) (EC 2.4.2.8), encoded by EUFG_RS23130.
- 5-Phospho-alpha-D-ribose 1-diphosphate + uracil -> Diphosphate + UMP in the cytosol. uracil phosphoribosyltransferase (EC 2.4.2.9), encoded by (WP_001386982.1 or EUFG_RS09635) and unknown gene.

Subsystem: Nucleotide salvage pathway